Tyrosine metabolism in Salmonella enterica subsp enterica serovar Enteritidis str 629164 37
Subsystem of AGORA2 Salmonella enterica subsp enterica serovar Enteritidis str 629164 37, a genome-scale metabolic model of Salmonella enterica subsp enterica serovar Enteritidis str 629164 37, version 2.01. It holds 14 reactions and 17 genes.

1. 3-Hydroxyphenylacetate,NADH:oxygen oxidoreductase (3-hydroxylating), EC 1.14.13.3
   3-Hydroxyphenylacetate + proton + Nicotinamide adenine dinucleotide - reduced + O2 => (3,4-dihydroxyphenyl)acetate + Water + Nicotinamide adenine dinucleotide  (cytosol)
   Genes: SEEE6437_RS45480

2. 3,4-dihydroxyphenylacetate 2,3-dioxygenase, EC 1.13.11.15
   (3,4-dihydroxyphenyl)acetate + O2 => 5-Carboxymethyl-2-hydroxymuconate semialdehyde + proton  (cytosol)
   Genes: SEEE6437_RS45460

3. 4 carboxy 2 hydroxymuconate 6 semialdehyde dehydrogenase, EC 1.1.1.312
   5-Carboxymethyl-2-hydroxymuconate semialdehyde + Water + Nicotinamide adenine dinucleotide => 5-Carboxymethyl-2-hydroxymuconate + 2 proton + Nicotinamide adenine dinucleotide - reduced  (cytosol)
   Genes: SEEE6437_RS45465

4. 5 carboxymethyl 2 hydroxymuconate delta isomerase, EC 5.3.3.10
   5-Carboxymethyl-2-hydroxymuconate <=> 5-Carboxy-2-oxohept-3-enedioate  (cytosol)
   Genes: SEEE6437_RS45455

5. 5 carboxy 2 oxohept 3 enedioate decarboxylation, EC 4.1.1.68
   5-Carboxy-2-oxohept-3-enedioate + proton => 2-Hydroxyhepta-2-4-dienedioate + Carbon dioxide  (cytosol)
   Genes: SEEE6437_RS45470

6. 2-hydroxyhepta-2,4-diene-1,7-dioate isomerase, EC 4.1.1.68
   2-Hydroxyhepta-2-4-dienedioate <=> 2-Oxohept-3-ene-1,7-dioate  (cytosol)
   Genes: SEEE6437_RS45470

7. 2-oxo-hept-3-ene-1,7-dioate hydratase, EC 4.2.1.-
   2-Oxohept-3-ene-1,7-dioate + Water => 2,4-Dihydroxyhept-2-enedioate  (cytosol)
   Genes: SEEE6437_RS45450

8. 2,4-dihydroxyhept-2-ene-1,7-dioic acid aldolase, EC 4.1.2.52
   2,4-Dihydroxyhept-2-enedioate => Pyruvate + Succinic semialdehyde  (cytosol)
   Genes: SEEE6437_RS45445

9. 4-hydroxyphenylacetate,nadh[c]:oxygen oxidoreductase (3-hydroxylating), EC 1.14.13.3
   4-hydroxyphenylacetate + proton + Nicotinamide adenine dinucleotide - reduced + O2 => (3,4-dihydroxyphenyl)acetate + Water + Nicotinamide adenine dinucleotide  (cytosol)
   Genes: SEEE6437_RS45480

10. Arogenate dehydrogenase (NAD+), EC 1.3.1.43
   L-Arogenate + Nicotinamide adenine dinucleotide <=> Carbon dioxide + Nicotinamide adenine dinucleotide - reduced + L-tyrosine  (cytosol)
   Genes: 910417.3.4038_10_23.peg

11. 2-iminoacetate synthase
   S-Adenosyl-L-methionine + Nicotinamide adenine dinucleotide phosphate - reduced + L-tyrosine <=> 5-Deoxyadenosine + proton + Iminoglycine + L-methionine + Nicotinamide adenine dinucleotide phosphate + p-Cresol  (cytosol)
   Genes: 910417.3.91.peg

12. Tyrosine Transaminase, EC 2.6.1.1, 2.6.1.5, 2.6.1.57, 2.6.1.9
   2-Oxoglutarate + L-tyrosine <=> 3-(4-hydroxyphenyl)pyruvate + L-glutamate  (cytosol)
   Genes: 910417.3.1027_20.peg or 910417.3.3173_16.peg or 910417.3.3467_21.peg or 910417.3.3691_21.peg or 910417.3.3735_21.peg or 910417.3.4146_21.peg or 910417.3.4656_21.peg

13. prephenate dehydrogenase, EC 1.3.1.12
   Nicotinamide adenine dinucleotide + Prephenate => 3-(4-hydroxyphenyl)pyruvate + Carbon dioxide + Nicotinamide adenine dinucleotide - reduced  (cytosol)
   Genes: 910417.3.4038_10_23.peg

14. PrephenateNADP+ oxidoreductase(decarboxylating), EC 1.3.1.13
   Nicotinamide adenine dinucleotide phosphate + Prephenate => 3-(4-hydroxyphenyl)pyruvate + Carbon dioxide + Nicotinamide adenine dinucleotide phosphate - reduced  (cytosol)
   Genes: SEEE6437_RS42945